Cysteine and methionine metabolism in Homo sapiens
Subsystem of blankName (QuantitativeBiology/ai-hackathon-humangem), a genome-scale metabolic model of Homo sapiens. It holds 46 reactions and 43 genes.

1. S-Adenosyl-L-homocysteine hydrolase, EC 3.3.1.1
   H2O + SAH => adenosine + homocysteine  (cytosol)
   Genes: AHCY or AHCYL2
   Evidence: PMID 8093102

2. L-serine hydro-lyase (adding homocysteine, EC 4.2.1.22
   homocysteine + serine => H2O + L-cystathionine  (cytosol)
   Genes: CBS
   Evidence: PMID 681363

3. L-cystathionine cysteine-lyase (deaminating, EC 4.4.1.1
   H2O + L-cystathionine => 2-oxobutyrate + cysteine + H+ + NH3  (cytosol)
   Genes: CTH
   Evidence: PMID 10212249, 629532

4. L-Cysteine:2-oxoglutarate aminotransferase, EC 2.6.1.1, 2.6.1.3
   AKG + cysteine <=> glutamate + mercaptopyruvate  (cytosol)
   Genes: GOT1 or GOT2
   Evidence: PMID 7426616, 7719646

5. MAR05391, EC 2.6.1.5
   4-methylthio-2-oxobutanoic acid + glutamate => AKG + methionine  (cytosol)
   Genes: TAT

6. L-cysteate:2-oxoglutarate aminotransferase, EC 2.6.1.1, 2.6.1.3
   3-sulfopyruvate + glutamate <=> AKG + L-cysteate  (cytosol)
   Genes: GOT1 or GOT2

7. ATP:L-methionine S-adenosyltransferase, EC 2.5.1.6
   ATP + H2O + methionine => Pi + PPi + SAM  (cytosol)
   Genes: MAT2B or MAT1A or MAT2A
   Evidence: PMID 7213623

8. MAR03919, EC 3.5.1.14
   H2O + N-acetylmethionine <=> acetate + methionine  (cytosol)
   Genes: ACY1
   Evidence: PMID 9518469

9. L-Methionine:oxygen oxidoreductase (deaminating), EC 1.4.3.2
   H2O + methionine + O2 => 4-methylthio-2-oxobutanoic acid + H+ + H2O2 + NH3  (cytosol)
   Genes: IL4I1

10. Methionine Transaminase, EC 3.1.1.3
   methionine + pyruvate <=> alanine + 4-Methyl-Thio-Oxo-Butyrate  (cytosol)
   Evidence: PMID 1770796, 3689352, 7848263, 619045

11. Methionine Decarboxylase, EC 3.1.1.3
   H+ + 4-Methyl-Thio-Oxo-Butyrate => CO2 + 3-Methyl-Thio-Propionate  (cytosol)
   Evidence: PMID 100496, 619045

12. 3-mercaptopyruvate:sulfide sulfurtransferase, EC 2.8.1.2
   H+ + mercaptopyruvate + sulfite => H2S2O3 + pyruvate  (cytosol)
   Genes: MPST or TST
   Evidence: PMID 1953758, 851908

13. 3-mercaptopyruvate:sulfide sulfurtransferase, EC 2.8.1.2
   mercaptopyruvate + sulfite => pyruvate + thiosulfate  (cytosol)
   Genes: MPST or TST

14. MAR06518, EC 2.8.1.2
   hydrogen-cyanide + mercaptopyruvate => H+ + pyruvate + thiocyanate  (cytosol)
   Genes: MPST or TST

15. MAR06523, EC 1.11.1.7, 1.2.4.4, 1.8.1.4
   H+ + H2O2 + thiocyanate <=> H2O + hypothiocyanite  (cytosol)
   Genes: EPX or LPO
   Evidence: PMID 11013238, 31989833

16. 3-Mercaptolactate:NAD+ oxidoreductase, EC 1.1.1.27
   3-mercaptolactate + NAD+ <=> H+ + mercaptopyruvate + NADH  (cytosol)
   Genes: LDHB or LDHC or LDHAL6A or LDHAL6B

17. MAR03995, EC 1.8.1.9
   cystine + H+ + NADPH <=> 2 cysteine + NADP+  (cytosol)
   Genes: ATG9B or TXNRD2 or TXNRD3 or TXNRD1
   Evidence: PMID 18042542

18. L-cysteine:NAD+ oxidoreductase, EC 1.8.1.6
   cystine + H+ + NADH <=> 2 cysteine + NAD+  (cytosol)

19. L-cysteine hydrogen-sulfide-lyase (deaminating, EC 4.4.1.1, 4.4.1.8
   cysteine + H2O => 2 H+ + H2S + NH3 + pyruvate  (cytosol)
   Genes: CTH
   Evidence: PMID 10212249, 629532

20. L-serine hydro-lyase (adding hydrogen sulfide, L-cysteine-forming), EC 4.2.1.22
   H+ + H2S + serine => cysteine + H2O  (cytosol)
   Genes: CBS
   Evidence: PMID 681363

21. MAR08682
   cystine + 2 GSH <=> 2 cysteine + GSSG  (cytosol)

22. MAR08685
   3-mercaptolactate + cysteine + NAD+ => 3-mercaptolactate-cysteine-disulfide + H+ + NADH  (cytosol)

23. Formation of Sulfocysteine
   cysteine + H+ + sulfite <=> S-Sulfo-L-Cysteine  (cytosol)
   Evidence: PMID 2621485

24. Formation of Homocystine
   2 GSH + L-Homocystine <=> GSSG + 2 homocysteine  (cytosol)
   Evidence: PMID 6808450, 24302617

25. 5-methyltetrahydrofolate:L-homocysteine S-methyltransferase, EC 2.1.1.13
   5-methyl-THF + homocysteine => H+ + methionine + THF  (cytosol)
   Genes: MTR
   Evidence: PMID 7961628, 9013615

26. MAR03920, EC 3.1.1.2
   H2O + homocysteine-thiolactone <=> H+ + homocysteine  (cytosol)
   Genes: PON1 or PON3 or PON2
   Evidence: PMID 12234471, 11226414

27. MAR03922, EC 2.3.1.1
   CoA + H+ + N-acetyl-L-cystathionine <=> acetyl-CoA + L-cystathionine  (mitochondria)
   Genes: NAGS
   Evidence: PMID 7126172

28. MAR05418, EC 2.3.1.1
   CoA + H+ + N-acetylmethionine <=> acetyl-CoA + methionine  (mitochondria)
   Genes: NAGS
   Evidence: PMID 12594532, 12459178

29. MAR05419, EC 2.3.1.1
   CoA + H+ + N-acetyl-L-cysteine <=> acetyl-CoA + cysteine  (mitochondria)
   Genes: NAGS
   Evidence: PMID 8898873, 7126172

30. L-Cysteine:2-oxoglutarate aminotransferase, EC 2.6.1.1
   AKG + cysteine <=> glutamate + mercaptopyruvate  (mitochondria)
   Genes: GOT2

31. L-cysteate:2-oxoglutarate aminotransferase, EC 2.6.1.1, 2.6.1.3
   3-sulfopyruvate + glutamate <=> AKG + L-cysteate  (mitochondria)
   Genes: GOT2

32. S-Adenosyl-L-methionine:DNA (cytosine-5-)-methyltransferase, EC 2.1.1.37
   DNA + SAM => DNA-5-methylcytosine + H+ + SAH  (cytosol)
   Genes: (DNMT3B and DNMT1) or TRDMT1 or DNMT3A or DNMT3L

33. adenosine 3',5'-bisphosphate,sulfite:oxidized-thioredoxin oxidoreductase (3'-phosphoadenosine-5'-phosphosulfate -forming)
   PAPS + thioredoxin => 2 H+ + oxidized thioredoxin + PAP + sulfite  (cytosol)
   Genes: SULT1A3

34. 5-methylthio-5-deoxy-D-ribose-1-phosphate ketol-isomerase, EC 5.3.1.23
   methylthioribose-1p => S-methyl-5-thio-D-ribulose-1-phosphate  (cytosol)
   Genes: MRI1

35. S-methyl-5-thio-D-ribulose-1-phosphate hydro-lyase, EC 4.2.1.109
   S-methyl-5-thio-D-ribulose-1-phosphate => 2,3-diketo-5-methylthiopentyl-1-phosphate + H2O  (cytosol)
   Genes: APIP

36. Acireductone Synthase, EC 3.1.3.77
   2,3-diketo-5-methylthiopentyl-1-phosphate + H2O => 1,2-dihydroxy-5-(methylthio)pent-1-en-3-one + Pi  (cytosol)
   Genes: ENOPH1
   Evidence: PMID 21749716

37. 1,2-dihydroxy-5-(methylthio)pent-1-en-3-one:oxygen oxidoreductase (formate- and CO-forming), EC 1.13.11.53
   1,2-dihydroxy-5-(methylthio)pent-1-en-3-one + O2 => 3-(methylthio)propionic acid + CO + formate + 2 H+  (cytosol)
   Genes: ADI1

38. Acireductone Dixoygenase 1, EC 1.13.11.54
   1,2-dihydroxy-5-(methylthio)pent-1-en-3-one + O2 => 4-methylthio-2-oxobutanoic acid + formate + 2 H+  (cytosol)
   Genes: ADI1
   Evidence: PMID 21749716

39. thiosulfate:cyanide sulfurtranserase, EC 2.8.1.1
   hydrogen-cyanide + thiosulfate <=> H+ + sulfite + thiocyanate  (mitochondria)
   Genes: MPST or TST
   Evidence: PMID 1953758, 9070219

40. Sulfite:oxygen oxidoreductase, EC 1.8.3.1
   H2O + O2 + sulfite => H2O2 + sulfate  (mitochondria)
   Genes: SUOX
   Evidence: PMID 12763039, 16475804, 17459792

41. MAR08062
   dehydroalanine + NADPH + PAPS => L-cysteate + NADP+ + PAP  (cytosol)
   Genes: SULT1A3

42. (R)-2-hydroxyacid:NAD+ oxidoreductase, EC 1.1.1.37
   (S)-3-sulfolactate + NAD+ <=> 3-sulfopyruvate + H+ + NADH  (cytosol)
   Genes: MDH1 or MDH1B

43. (R)-2-hydroxyacid:NAD+ oxidoreductase, EC 1.1.1.37
   (S)-3-sulfolactate + NAD+ <=> 3-sulfopyruvate + H+ + NADH  (mitochondria)
   Genes: MDH2

44. S-adenosyl-L-methionine:DNA (cytosine-5-)-methyltransferase, EC 2.1.1.37
   DNA + SAM => DNA-5-methylcytosine + H+ + SAH  (nucleus)
   Genes: (DNMT3B and DNMT1) or TRDMT1 or DNMT3A or DNMT3L

45. L-cystine thiocysteine-lyase (deaminating
   cystine + H2O => H+ + NH3 + pyruvate + thiocysteine  (cytosol)
   Genes: CTH

46. Hypotaurine Oxidase, Extracellular
   O2 + 2 hypotaurine => 2 taurine  (extracellular)

Genes: MAT2B, MAT1A, MAT2A, AHCY, AHCYL2, CBS, CTH, GOT1, GOT2, MTR, ACY1, PON1, PON3, PON2, NAGS, MPST, TST, ATG9B, TXNRD2, TXNRD3, TXNRD1, DNMT3B, DNMT1, TRDMT1, DNMT3A, DNMT3L, SUOX, SULT1A3, MRI1, APIP, ENOPH1, ADI1, IL4I1, TAT, LDHB, LDHC, LDHAL6A, LDHAL6B, EPX, LPO, MDH1, MDH1B, MDH2